One subsystem of Lactobacillus crispatus strain VMC4 (Tjmoutinho/Lactobacillus), a genome-scale metabolic model of Lactobacillus crispatus: 6 reactions and 1 gene.
The model file names no subsystems; reactions are grouped by the subsystem or pathway that their identifiers have in BiGG, VMH, KEGG or MetaCyc, so a group may be only a fragment of its pathway.

1. Hexanoyl-CoA:acetyl-CoA C-acyltransferase, EC 2.3.1.16
   Acetyl-CoA + Hexanoyl-CoA ⇌ CoA + 3-Oxooctanoyl-CoA  (cytosol)
   Genes: 47770_._29_._peg_._373

2. Octanoyl-CoA:acetyl-CoA C-acyltransferase, EC 2.3.1.16
   Acetyl-CoA + Octanoyl-CoA ⇌ CoA + 3-Oxodecanoyl-CoA  (cytosol)
   Genes: 47770_._29_._peg_._373

3. myristoyl-CoA:acetylCoA C-myristoyltransferase, EC 2.3.1.155, 2.3.1.16
   Acetyl-CoA + Myristoyl-CoA ⇌ CoA + 3-Oxopalmitoyl-CoA  (cytosol)
   Genes: 47770_._29_._peg_._373

4. Decanoyl-CoA:acetyl-CoA C-acyltransferase, EC 2.3.1.16
   Acetyl-CoA + Decanoyl-CoA ⇌ CoA + 3-Oxododecanoyl-CoA  (cytosol)
   Genes: 47770_._29_._peg_._373

5. butanoyl-CoA:acetyl-CoA C-butanoyltransferase, EC 2.3.1.16, 2.3.1.9
   Acetyl-CoA + Butyryl-CoA ⇌ CoA + 3-Oxohexanoyl-CoA  (cytosol)
   Genes: 47770_._29_._peg_._373 or 47770_._29_._peg_._373

6. Lauroyl-CoA:acetyl-CoA C-acyltransferase, EC 2.3.1.16
   Acetyl-CoA + Lauroyl-CoA ⇌ CoA + 3-Oxotetradecanoyl-CoA  (cytosol)
   Genes: 47770_._29_._peg_._373

Subsystem: Fatty acid elongation